Phospholipid Biosynthesis CL(20:1(13Z)/20:1(13Z)/20:1(13Z)/20:1(13Z)) (PW755318)

Organism: Escherichia coli
Category: Metabolic

Reactions among these elements:
1. L-Serine + CDP-DG(20:1(13Z)/20:1(13Z)) => Cytidine monophosphate + PS(20:1(13Z)/20:1(13Z)); catalyst: CDP-diacylglycerol--serine O-phosphatidyltransferase
2. Dihydroxyacetone phosphate + Hydrogen Ion + NADPH => NADP + Glycerol 3-phosphate; catalyst: glycerol-3-phosphate dehydrogenase (aerobic) (gpsA)
3. CDP-DG(20:1(13Z)/20:1(13Z)) + Glycerol 3-phosphate => PGP(20:1(13Z)/20:1(13Z)) + Cytidine monophosphate; catalyst: CDP-diacylglycerol--glycerol-3-phosphate 3-phosphatidyltransferase

Proteins:
Glycerol-3-phosphate dehydrogenase [NAD(P)+] (gpsA, P0A6S7); Glycerol-3-phosphate acyltransferase (plsB, P0A7A7); 1-acyl-sn-glycerol-3-phosphate acyltransferase (plsC, P26647); Phosphatidate cytidylyltransferase (cdsA, P0ABG1); CDP-diacylglycerol--serine O-phosphatidyltransferase (pssA, P23830); Phosphatidylserine decarboxylase proenzyme (psd, P0A8K1); CDP-diacylglycerol--glycerol-3-phosphate 3-phosphatidyltransferase (pgsA, P0ABF8); Phosphatidylglycerophosphatase B (pgpB, P0A924); Phosphatidylglycerophosphatase A (pgpA, P18200); Cardiolipin synthase C (clsC, P75919)

Metabolites:
Carbon dioxide; CDP-DG(20:1(13Z)/20:1(13Z)); Coenzyme A; Cytidine monophosphate; Cytidine triphosphate; DG(20:1(13Z)/20:1(13Z)/0:0); Dihydroxyacetone phosphate; Ethanolamine; Glycerol 3-phosphate; Hydrogen Ion; L-Serine; LysoPA(20:1(13Z)/0:0); NADP; NADPH; PE(20:1(13Z)/20:1(13Z)); PG(20:1(13Z)/20:1(13Z)); PGP(20:1(13Z)/20:1(13Z)); Phosphate; PS(20:1(13Z)/20:1(13Z)); Pyrophosphate; Water

Summary:
Phospholipids are membrane components in E. coli. The major phospholipids of E. coli are phosphatidylethanolamine, phosphatidylglycerol and cardiolipin. All phospholipids contain sn-glycerol-3-phosphate esterified with fatty acids at the sn-1 and sn-2 positions. The reaction starts from a glycerone phosphate (dihydroxyacetone phosphate) produced in glycolysis. The glycerone phosphate is transformed to a sn-glycerol 3-phosphate (glycerol 3 phosphate) by NADPH driven glycerol-3-phosphate dehydrogenase. Sn-glycerol 3-phosphate is transformed to a 1-acyl-sn-glycerol 3-phosphate(1-oleyl-2-lyso-phosphatidate , 1-palmitoylglycerol 3-phosphate , 1-stearoyl-sn-glycerol 3-phosphate). This can be achieve by a sn-glycerol-3-phosphate 1-0-acyltransferase that interacts either with a long-chain acyl-CoA or with an acyl-[acp]. The 1-acyl-sn-glycerol 3-phosphate is transformed into a 1,2-diacyl-sn-glycerol 3-phosphate through a 1-acylglycerol-3-phosphate O-acyltransferase. This compound is then converted into a CPD-diacylglycerol through a CTP (phosphatidate cytididyltransferase. CPD-diacylglycerol can be transformed either to a L-1-phosphatidylserine or a L-1-phosphatidylglycerol-phosphate through a phosphatidylserine synthase or a phosphatidylglycerophosphate synthase respectively. The L-1-phosphatidylserine transforms into L-1-phosphatidylethanolamine through a phosphatidylserine decarboxylase, o the other hand L-1-phosphatidylglycerol-phosphate gets transformed into a L-1-phosphatidyl-glycerol through a phosphatidylglycerophosphatase. These 2 products combines produce a cardiolipin and a ethanolamine. The L-1 phosphatidyl-glycerol can also interact with cardiolipin synthase resulting in a glycerol and a cardiolipin.

References:
PMID 26443744